Methane metabolism in Mycobacterium triplex
Subsystem of 47839.7 (emmamglass/ProbioticsAndWomensHealth), a genome-scale metabolic model of Mycobacterium triplex. It holds 12 reactions and 52 genes.
The model file names no subsystems; reactions are grouped by the subsystem or pathway that their identifiers have in BiGG, VMH, KEGG or MetaCyc, so a group may be only a fragment of its pathway.
The model names genes by KEGG entries, such as mfj:MFLOJ_17150. These are probably homologs, not this organism's own genes.

1. GTP:2-phospho-L-lactate guanylyltransferase (rxn16234_c), EC 2.7.7.68
   (2S)-2-(phosphonatooxy)propanoate + GTP <-> lactyl-(2)-diphospho-(5')-guanosine + PPi  (cytosol)
   Genes: mfj:MFLOJ_17150

2. (2S)-Lactyl-2-Diphospho-5'-Guanosine:7,8-Didemethyl-8-Hydroxy-5-Deazariboflavin Lactylphosphotransferase (rxn16235_c), EC 2.7.8.28
   7,8-didemethyl-8-hydroxy-5-deazariboflavin + lactyl-(2)-diphospho-(5')-guanosine -> 10-[(2S,3S,4R)-5-{[(1S)-1-carboxylatoethyl phosphonato]oxy}-2,3,4-trihydroxypentyl]-8-hydroxy- 2,4-dioxo-2H,3H,4H,10H-pyrimido[4,5-b]quinolin-3-ide + H+ + GMP  (cytosol)
   Genes: mfj:MFLOJ_22070

3. L-glutamate:coenzyme F420-0 ligase (GDP-forming) (rxn16236_c), EC 6.3.2.31
   L-Glutamate + GTP + 10-[(2S,3S,4R)-5-{[(1S)-1-carboxylatoethyl phosphonato]oxy}-2,3,4-trihydroxypentyl]-8-hydroxy- 2,4-dioxo-2H,3H,4H,10H-pyrimido[4,5-b]quinolin-3-ide -> Coenzyme F420-1 + Phosphate + GDP + H+  (cytosol)
   Genes: mfj:MFLOJ_22080 or rrd:RradSPS_0882

4. L-glutamate:coenzyme F420-1 ligase (GDP-forming) (rxn16237_c), EC 6.3.2.34
   Coenzyme F420-1 + L-Glutamate + GTP -> Phosphate + GDP + H+ + Coenzyme F420  (cytosol)
   Genes: mfj:MFLOJ_22080 or rrd:RradSPS_0882

5. 5,10-Methylenetetrahydromethanopterin:coenzyme-F420 oxidoreductase (rxn03085_c), EC 1.5.98.2, 1.5.99.11
   Reduced coenzyme F420 + 5,10-Methylenetetrahydromethanopterin <-> Coenzyme F420 + 5-Methyl-H4MPT + H+  (cytosol)
   Genes: fpl:Ferp_0743 or mchi:AN480_04710 or mjh:JH146_0139 or bsol:FSW04_00070 or mfj:MFLOJ_56420 or mft:XA26_56620 or haln:B4589_005885 or mav:MAV_5061 or mcht:MCHIJ_11280 or gbr:Gbro_3836 or tcu:Tcur_2584 or mig:Metig_1293 or mmm:W7S_08445 or mfj:MFLOJ_42820 or paut:Pdca_12860 or halr:EFA46_004740 or mez:Mtc_0135 or mmx:MmarC6_0892 or mbak:MSBR3_0245 or goc:CXX93_05420 or salr:FQU85_08510 or phh:AFB00_19275 or mfe:Mefer_1535 or msa:Mycsm_06803 or hlm:DV707_14720 or ast:Asulf_02156 or pfla:Pflav_022530 or mll:B1R94_16695 or mav:MAV_1930 or mit:OCO_13230 or sti:Sthe_2316 or mtp:Mthe_0205

6. Coenzyme B:coenzyme M:methanophenazine oxidoreductase (rxn03126_c), EC 1.8.98.1
   CoM-S-S-CoB + Dihydromethanophenazine <-> HTP + Methanophenazine + CoM  (cytosol)
   Genes: pcm:AY601_3496

7. RXN-2962 (rxn38970_c), EC 1.-.-.-, 1.1.1.284
   S-(Hydroxymethyl)glutathione + NAD <-> S-Formylglutathione + NADH + H+  (cytosol)
   Genes: mfj:MFLOJ_41770 or fal:FRAAL5274 or toy:FO059_07865 or msm:MSMEG_6616 or bts:Btus_1061 or gpo:GPOL_c28920 or scu:SCE1572_03395 or mfj:MFLOJ_58300 or scl:sce0475

8. Fructose-Bisphosphate Aldolase, Putative (rxn31335_c), EC 4.1.2.13
   Glycerone-phosphate + Glyceraldehyde3-phosphate <-> D-fructose-1,6-bisphosphate  (cytosol)
   Genes: mmi:MMAR_0669 or mfj:MFLOJ_34040

9. Phosphofructokinase (rxn34257_c), EC 2.7.1.11
   ATP + D-fructose-6-phosphate <-> D-fructose-1,6-bisphosphate + ADP + H+  (cytosol)
   Genes: mfj:MFLOJ_17410

10. Fructose-1,6-Bisphosphatase, Putative / D-Fructose-1,6-Bisphosphate 1-Phosphohydrolase, Putative / Fbpase, Putative (rxn31218_c), EC 3.1.3.11
   H2O + D-fructose-1,6-bisphosphate <-> Phosphate + D-fructose-6-phosphate  (cytosol)
   Genes: mfj:MFLOJ_47410

11. 5,10-methylenetetrahydromethanopterin:glycine hydroxymethyltransferase (rxn15964_c), EC 2.1.2.-, 2.1.2.1
   H4MPT + L-Serine <-> H2O + Glycine + 5,10-Methylenetetrahydromethanopterin  (cytosol)
   Genes: myo:OEM_11320

12. 4-hydroxyphenylpyruvate:5-amino-6-(D-ribitylamino)uracil 4-hydroxybenzyltransferase (rxn16233_c), EC 2.5.1.77
   H2O + 2 S-Adenosyl-L-methionine + p-hydroxyphenylpyruvate + 4--1-D-Ribitylamino-5-aminouracil -> NH3 + 2 L-Methionine + 3 H+ + Oxalate + 2 5'-Deoxyadenosine + 7,8-didemethyl-8-hydroxy-5-deazariboflavin  (cytosol)
   Genes: mfj:MFLOJ_48330

Genes: fpl:Ferp_0743, mchi:AN480_04710, mjh:JH146_0139, bsol:FSW04_00070, mfj:MFLOJ_56420, mft:XA26_56620, haln:B4589_005885, mav:MAV_5061, mcht:MCHIJ_11280, gbr:Gbro_3836, tcu:Tcur_2584, mig:Metig_1293, mmm:W7S_08445, mfj:MFLOJ_42820, paut:Pdca_12860, halr:EFA46_004740, mez:Mtc_0135, mmx:MmarC6_0892, mbak:MSBR3_0245, goc:CXX93_05420, salr:FQU85_08510, phh:AFB00_19275, mfe:Mefer_1535, msa:Mycsm_06803, hlm:DV707_14720, ast:Asulf_02156, pfla:Pflav_022530, mll:B1R94_16695, mav:MAV_1930, mit:OCO_13230, sti:Sthe_2316, mtp:Mthe_0205, mfj:MFLOJ_17150, pcm:AY601_3496, mfj:MFLOJ_41770, fal:FRAAL5274, toy:FO059_07865, msm:MSMEG_6616, bts:Btus_1061, gpo:GPOL_c28920, scu:SCE1572_03395, mfj:MFLOJ_58300, scl:sce0475, mfj:MFLOJ_22070, mfj:MFLOJ_17410, mfj:MFLOJ_22080, rrd:RradSPS_0882, mmi:MMAR_0669, mfj:MFLOJ_34040, myo:OEM_11320, mfj:MFLOJ_48330, mfj:MFLOJ_47410